Lysine degradation in Emergencia timonensis (metagenomic species pangenome msp_0104)
Subsystem of Gut microbiome atlas model msp_0104, a genome-scale metabolic model of Emergencia timonensis (metagenomic species pangenome msp_0104). It holds 9 reactions.
The model file names no subsystems; reactions are grouped by the subsystem or pathway that their identifiers have in BiGG, VMH, KEGG or MetaCyc, so a group may be only a fragment of its pathway.

- L-Lysine ⇌ L-beta-Lysine in the cytosol. L-Lysine 2,3-aminomutase (EC 5.4.3.2), no gene assigned.
- L-beta-Lysine ⇌ (3S,5S)-3,5-Diaminocaproate in the cytosol. (3S)-3,6-Diaminohexanoate 5,6-aminomutase (EC 5.4.3.3), no gene assigned.
- L-Lysine + H+ → CO2 + Cadaverine in the cytosol. L-Lysine carboxy-lyase (EC 4.1.1.18), no gene assigned.
- Butyryl-CoA + Acetoacetate ⇌ Butyrate + Acetoacetyl-CoA in the cytosol. Butanoyl-CoA:acetoacetate CoA-transferase (EC 2.8.3.9), no gene assigned.
- H2O + NAD + 5-Oxopentanoate → NADH + 2 H+ + Glutarate in the cytosol. glutarate-semialdehyde:NAD+ oxidoreductase (EC 1.2.1.20), no gene assigned.
- L-3-Aminobutyryl-CoA → NH3 + Crotonyl-CoA in the cytosol. L-3-Aminobutyryl-CoA ammonia-lyase (EC 4.3.1.14), no gene assigned.
- H2O + NAD + 4-Trimethylammoniobutanal → NADH + 2 H+ + gamma-butyrobetaine in the cytosol. 4-Trimethylammoniobutanal:NAD+ 1-oxidoreductase (EC 1.2.1.3, 1.2.1.47), no gene assigned.
- Glycine + 4-Trimethylammoniobutanal ⇌ 3-Hydroxy-N6,N6,N6-trimethyl-L-lysine in the cytosol. 5,10-Methylenetetrahydrofolate:glycine hydroxymethyltransferase (EC 2.1.2.1, 4.1.2.-), no gene assigned.
- NADH + NH3 + H+ + (S)-5-Amino-3-oxohexanoate → H2O + NAD + (3S,5S)-3,5-Diaminocaproate in the cytosol. L-erythro-3,5-diaminohexanoate:NAD+ oxidoreductase (deaminating) (EC 1.4.1.11), no gene assigned.